Gut microbiome atlas model msp_0378: Alanine, aspartate and glutamate metabolism
Organism: [Eubacterium] sp. CAG:156 (metagenomic species pangenome msp_0378)
18 reactions.
The model file names no subsystems; reactions are grouped by the subsystem or pathway that their identifiers have in BiGG, VMH, KEGG or MetaCyc, so a group may be only a fragment of its pathway.

1. L-Glutamate:NADP+ oxidoreductase (deaminating), EC 1.4.1.3, 1.4.1.4
   NADPH + NH3 + 2-Oxoglutarate + H+ → H2O + NADP + L-Glutamate  (cytosol)

2. L-Glutamate:ammonia ligase (ADP-forming), EC 6.3.1.2
   ATP + NH3 + L-Glutamate → ADP + Phosphate + L-Glutamine + H+  (cytosol)

3. L-Glutamate:NADP+ oxidoreductase (transaminating), EC 1.4.1.13
   NADPH + 2-Oxoglutarate + L-Glutamine + H+ → NADP + 2 L-Glutamate  (cytosol)

4. L-Alanine:2-oxoglutarate aminotransferase, EC 2.6.1.2
   2-Oxoglutarate + L-Alanine ⇌ Pyruvate + L-Glutamate  (cytosol)

5. L-Alanine:NAD+ oxidoreductase (deaminating), EC 1.4.1.1
   NADH + NH3 + Pyruvate + H+ → H2O + NAD + L-Alanine  (cytosol)

6. L-Glutamate 1-carboxy-lyase, EC 4.1.1.15, 4.1.1.19
   L-Glutamate + H+ → CO2 + GABA  (cytosol)

7. 4-Aminobutanoate:2-oxoglutarate aminotransferase, EC 2.6.1.19
   2-Oxoglutarate + GABA ⇌ L-Glutamate + 4-Oxobutanoate  (cytosol)

8. L-Aspartate:2-oxoglutarate aminotransferase, EC 2.6.1.1
   2-Oxoglutarate + L-Aspartate ⇌ L-Glutamate + Oxaloacetate  (cytosol)

9. L-Glutamine amidohydrolase, EC 3.5.1.2, 3.5.1.38, 6.3.5.5
   H2O + L-Glutamine → NH3 + L-Glutamate  (cytosol)

10. L-aspartate:L-glutamine amido-ligase (AMP-forming), EC 6.3.5.4
   H2O + ATP + L-Aspartate + L-Glutamine → PPi + AMP + L-Glutamate + L-Asparagine  (cytosol)

11. L-Asparagine amidohydrolase, EC 3.5.1.1, 3.5.1.38
   H2O + L-Asparagine → NH3 + L-Aspartate  (cytosol)

12. L-Aspartic acid:oxygen oxidoreductase (deaminating), EC 1.4.3.2, 1.4.3.16
   H2O + O2 + L-Aspartate → NH3 + H2O2 + Oxaloacetate  (cytosol)

13. Acetyl-CoA:L-aspartate N-acetyltransferase, EC 2.3.1.17
   Acetyl-CoA + L-Aspartate → CoA + H+ + N-Acetyl-L-aspartate  (cytosol)

14. L-Aspartate ammonia-lyase, EC 3.5.1.38, 4.3.1.1
   L-Aspartate → NH3 + Fumarate  (cytosol)

15. L-Aspartate racemase, EC 5.1.1.13
   L-Aspartate ⇌ D-Aspartate  (cytosol)

16. L-Citrulline:L-aspartate ligase (AMP-forming), EC 6.3.4.5
   ATP + L-Aspartate + Citrulline ⇌ PPi + AMP + L-Argininosuccinate  (cytosol)

17. N-(L-Argininosuccinate) arginie-lyase, EC 4.3.2.1
   L-Argininosuccinate → L-Arginine + Fumarate  (cytosol)

18. L-Glutamine:D-fructose-6-phosphate aminotransferase (hexose, EC 2.6.1.16
   L-Glutamine + D-fructose-6-phosphate → L-Glutamate + D-Glucosamine phosphate  (cytosol)